Cardiolipin Biosynthesis CL(i-12:0/a-25:0/i-12:0/i-17:0)[rac] (SMP0550773)

Organism: Bos taurus
Category: Metabolite Pathway / Metabolic
Propagated by homology from SMP0371771

Summary:
Cardiolipin (CL) is an important component of the inner mitochondrial membrane where it constitutes about 20% of the total lipid composition. It is essential for the optimal function of numerous enzymes that are involved in mitochondrial energy metabolism (Wikipedia). Cardiolipin biosynthesis occurs mainly in the mitochondria, but there also exists an alternative synthesis route for CDP-diacylglycerol that takes place in the endoplasmic reticulum. This second route may supplement this pathway. All membrane-localized enzymes are coloured dark green in the image. First, dihydroxyacetone phosphate (or glycerone phosphate) from glycolysis is used by the cytosolic enzyme glycerol-3-phosphate dehydrogenase [NAD(+)] to synthesize sn-glycerol 3-phosphate. Second, the mitochondrial outer membrane enzyme glycerol-3-phosphate acyltransferase esterifies an acyl-group to the sn-1 position of sn-glycerol 3-phosphate to form 1-acyl-sn-glycerol 3-phosphate (lysophosphatidic acid or LPA). Third, the enzyme 1-acyl-sn-glycerol-3-phosphate acyltransferase converts LPA into phosphatidic acid (PA or 1,2-diacyl-sn-glycerol 3-phosphate) by esterifying an acyl-group to the sn-2 position of the glycerol backbone. PA is then transferred to the inner mitochondrial membrane to continue cardiolipin synthesis. Fourth, magnesium-dependent phosphatidate cytidylyltransferase catalyzes the conversion of PA into CDP-diacylglycerol. Fifth, CDP-diacylglycerol--glycerol-3-phosphate 3-phosphatidyltransferase synthesizes phosphatidylglycerophosphate (PGP). Sixth, phosphatidylglycerophosphatase and protein-tyrosine phosphatase dephosphorylates PGP to form phosphatidylglycerol (PG). Last, cardiolipin synthase catalyzes the synthesis of cardiolipin by transferring a phosphatidyl group from a second CDP-diacylglycerol to PG. It requires a divalent metal cation cofactor.

Reactions among these elements:
1. Dihydroxyacetone phosphate + NADH => Glycerol 3-phosphate + NAD; enzyme: Glycerol-3-phosphate dehydrogenase [NAD(+)], cytoplasmic (GPD1)
2. Isododecanoyl-CoA + Glycerol 3-phosphate => Coenzyme A + LysoPA(i-12:0/0:0); enzyme: Glycerol-3-phosphate acyltransferase
3. LysoPA(i-12:0/0:0) + Anteisopentacosanoyl-CoA => PA(i-12:0/a-25:0) + Coenzyme A; enzyme: 1-Acyl-sn-glycerol-3-phosphate acyltransferase epsilon
4. Cytidine triphosphate + PA(i-12:0/a-25:0) => Pyrophosphate + CDP-DG(i-12:0/a-25:0); enzyme: Phosphatidate cytidylyltransferase 2
5. CDP-DG(i-12:0/a-25:0) + Glycerol 3-phosphate => PGP(i-12:0/a-25:0) + Cytidine monophosphate; enzyme: CDP-diacylglycerol--glycerol-3-phosphate 3-phosphatidyltransferase, mitochondrial

Proteins:
Glycerol-3-phosphate dehydrogenase [NAD(+)], cytoplasmic (GPD1, Q5EA88); Glycerol-3-phosphate dehydrogenase [NAD(+)], cytoplasmic (GPD1, Q2HJE6); Phosphatidate cytidylyltransferase 2 (CDS2, A0JNC1); CDP-diacylglycerol--glycerol-3-phosphate 3-phosphatidyltransferase, mitochondrial (PGS1, Q2KJ28); Glycerol-3-phosphate acyltransferase; 1-Acyl-sn-glycerol-3-phosphate acyltransferase epsilon; Phosphatidylglycerophosphatase and protein-tyrosine phosphatase 1; Cardiolipin synthase

Genes in the diagram:
GPAM, AGPAT4, PTPMT1, CRLS1

Metabolites:
Anteisopentacosanoyl-CoA; CDP-DG(i-12:0/a-25:0); CDP-DG(i-12:0/i-17:0); Coenzyme A; Cytidine monophosphate; Cytidine triphosphate; Dihydroxyacetone phosphate; Glycerol 3-phosphate; Hydrogen Ion; Isododecanoyl-CoA; LysoPA(i-12:0/0:0); NAD; NADH; PA(i-12:0/a-25:0); PG(16:0/16:0); PGP(i-12:0/a-25:0); Phosphate; Pyrophosphate; Water

References:
PMID 16305752, PMID 16276094, PMID 19393038